bin_001 (David-Lee86/min-com-choc): coenzyme A biosynthesis I (prokaryotic)
Organism: an organism or community that the file does not name
4 reactions and 3 genes.

1. phosphopantothenate-cysteine ligase (P-PANTOCYSLIG-RXN)
   (R)-4'-phosphopantothenate + L-cysteine + CTP -> (R)-4'-phosphopantothenoyl-L-cysteine + diphosphate + CMP + H+  (cytosol)
   Genes: bin_001_contig8_183175_184275_-

2. N-[(R)-4'-Phosphopantothenoyl]-L-cysteine carboxy-lyase (P-PANTOCYSDECARB-RXN)
   H+ + (R)-4'-phosphopantothenoyl-L-cysteine -> 4'-phosphopantetheine + CO2  (cytosol)
   Genes: bin_001_contig8_183175_184275_-

3. ATP:pantetheine-4'-phosphate adenylyltransferase (PANTEPADENYLYLTRAN-RXN)
   H+ + 4'-phosphopantetheine + ATP -> 3'-dephospho-CoA + diphosphate  (cytosol)
   Genes: bin_001_contig6_119196_119708_-

4. ATP:dephospho-CoA 3'-phosphotransferase (DEPHOSPHOCOAKIN-RXN)
   3'-dephospho-CoA + ATP -> CoA + ADP + H+  (cytosol)
   Genes: bin_001_contig22_140738_141331_-

Genes: bin_001_contig6_119196_119708_-, bin_001_contig22_140738_141331_-, bin_001_contig8_183175_184275_-